# Cardiolipin Biosynthesis CL(18:0/16:0/16:1(9Z)/20:2(11Z,14Z)) (SMP0643226)

Organism: Rattus norvegicus
Category: Metabolite Pathway / Metabolic
Propagated by homology from SMP0212054

## Description
Cardiolipin (CL) is an important component of the inner mitochondrial membrane where it constitutes about 20% of the total lipid composition. It is essential for the optimal function of numerous enzymes that are involved in mitochondrial energy metabolism (Wikipedia). Cardiolipin biosynthesis occurs mainly in the mitochondria, but there also exists an alternative synthesis route for CDP-diacylglycerol that takes place in the endoplasmic reticulum. This second route may supplement this pathway. All membrane-localized enzymes are coloured dark green in the image. First, dihydroxyacetone phosphate (or glycerone phosphate) from glycolysis is used by the cytosolic enzyme glycerol-3-phosphate dehydrogenase [NAD(+)] to synthesize sn-glycerol 3-phosphate. Second, the mitochondrial outer membrane enzyme glycerol-3-phosphate acyltransferase esterifies an acyl-group to the sn-1 position of sn-glycerol 3-phosphate to form 1-acyl-sn-glycerol 3-phosphate (lysophosphatidic acid or LPA). Third, the enzyme 1-acyl-sn-glycerol-3-phosphate acyltransferase converts LPA into phosphatidic acid (PA or 1,2-diacyl-sn-glycerol 3-phosphate) by esterifying an acyl-group to the sn-2 position of the glycerol backbone. PA is then transferred to the inner mitochondrial membrane to continue cardiolipin synthesis. Fourth, magnesium-dependent phosphatidate cytidylyltransferase catalyzes the conversion of PA into CDP-diacylglycerol. Fifth, CDP-diacylglycerol--glycerol-3-phosphate 3-phosphatidyltransferase synthesizes phosphatidylglycerophosphate (PGP). Sixth, phosphatidylglycerophosphatase and protein-tyrosine phosphatase dephosphorylates PGP to form phosphatidylglycerol (PG). Last, cardiolipin synthase catalyzes the synthesis of cardiolipin by transferring a phosphatidyl group from a second CDP-diacylglycerol to PG. It requires a divalent metal cation cofactor.

## References
PMID 15057822, PMID 22673903, PMID 15489334, PMID 15632090